filtered-Reactions.tbl (DriesClose/Validation-PaRMMoSaHN): homocysteine and cysteine interconversion
Organism: an organism or community that the file does not name
20 reactions and 5 genes.

1. L-Cystine L-Cysteine-lyase (deaminating), EC 4.4.1.1, 4.2.1.15
   H2O + L-Cystine <-> Pyruvate + NH3 + Thiocysteine  (cytosol)
   Genes: EGBHEG_14115 or EGBHEG_16955 or EGBHEG_23870 or EGBHEG_23875 or EGBHEG_25975
   KEGG R02408; MetaNetX MNXR96943

2. Selenomethionine methanethiol-lyase (deaminating), EC 4.4.1.11
   H2O + Selenomethionine <-> NH3 + 2-Oxobutyrate + Methaneselenol  (cytosol)
   Genes: EGBHEG_14115 or EGBHEG_16955 or EGBHEG_23870 or EGBHEG_23875 or EGBHEG_25975
   KEGG R04770; MetaNetX MNXR109104

3. Selenocystathionine Lysteine-lyase (deaminating), EC 4.4.1.1, 4.2.1.15
   H2O + Selenocystathionine <-> NH3 + 2-Oxobutyrate + Selenocysteine  (cytosol)
   Genes: EGBHEG_23870
   KEGG R04930; MetaNetX MNXR104315

4. O-Acetylhomoserine succinate-lyase (adding cysteine), EC 2.5.1.48
   Selenocysteine + O-Acetylhomoserine <-> H+ + Acetate + Selenocystathionine  (cytosol)
   Genes: EGBHEG_14115 or EGBHEG_16955 or EGBHEG_23870 or EGBHEG_23875 or EGBHEG_25975

5. O-Acetyl-L-homoserine succinate-lyase (adding cysteine), EC 2.5.1.48
   O-Acetyl-L-homoserine + L-Cysteine <-> H+ + Acetate + Cystathionine  (cytosol)
   Genes: EGBHEG_14115 or EGBHEG_16955 or EGBHEG_23870 or EGBHEG_23875 or EGBHEG_25975

6. L-cystathionine cysteine-lyase (deaminating; 2-oxobutanoate-forming), EC 4.4.1.1, 4.2.1.15
   H2O + Cystathionine -> NH3 + 2-Oxobutyrate + L-Cysteine  (cytosol)
   Genes: EGBHEG_23870

7. L-Cysteine hydrogen-sulfide-lyase (deaminating; pyruvate-forming), EC 4.4.1.1, 4.2.1.15
   H2O + L-Cysteine -> H+ + Pyruvate + NH3 + H2S  (cytosol)
   Genes: EGBHEG_14115 or EGBHEG_16955 or EGBHEG_23870 or EGBHEG_23875 or EGBHEG_25975
   KEGG R00782; MetaNetX MNXR96994

8. O4-succinyl-L-homoserine:hydrogen sulfide S-(3-amino-3-carboxypropyl)transferase, EC 2.5.1.48
   H2S + O-Succinyl-L-homoserine <-> Homocysteine + Succinate  (cytosol)
   Genes: EGBHEG_14115 or EGBHEG_16955 or EGBHEG_23870 or EGBHEG_23875 or EGBHEG_25975
   KEGG R01288; MetaNetX MNXR104382

9. O-Succinyl-L-homoserine succinate-lyase (adding cysteine), EC 2.5.1.48
   H+ + Cystathionine + Succinate <-> L-Cysteine + O-Succinyl-L-homoserine  (cytosol)
   Genes: EGBHEG_14115 or EGBHEG_16955 or EGBHEG_23870 or EGBHEG_23875 or EGBHEG_25975
   KEGG R02508; MetaNetX MNXR107552

10. O-Succinyl-L-homoserine succinate-lyase (adding cysteine), EC 2.5.1.48
   L-Cysteine + O-Succinyl-L-homoserine <-> H+ + Succinate + (2R)-2-azaniumyl-4-{[(2R)-2-azaniumyl-2-carboxylatoethyl]sulfanyl}butanoate  (cytosol)
   Genes: EGBHEG_14115 or EGBHEG_16955 or EGBHEG_23870 or EGBHEG_23875 or EGBHEG_25975

11. O4-succinyl-L-homoserine:L-selenocysteine Se-(3-amino-3-carboxypropyl)transferase, EC 2.5.1.48
   Selenocysteine + O-Succinylhomoserine <-> H+ + Succinate + Selenocystathionine  (cytosol)
   Genes: EGBHEG_14115 or EGBHEG_16955 or EGBHEG_23870 or EGBHEG_23875 or EGBHEG_25975

12. Selenocystathionine L-homocysteine-lyase (deaminating), EC 4.4.1.13, 4.4.1.6, 4.4.1.8
   H2O + Selenocystathionine -> Pyruvate + NH3 + Selenohomocysteine  (cytosol)
   Genes: EGBHEG_14115 or EGBHEG_16955 or EGBHEG_23875 or EGBHEG_25975
   KEGG R04941; MetaNetX MNXR104316

13. O-phosphorylhomoserine:selenocysteine Se-(3-amino-3-carboxypropyl)transferase, EC 2.5.1.48
   Selenocysteine + O-Phosphorylhomoserine <-> Phosphate + H+ + Selenocystathionine  (cytosol)
   Genes: EGBHEG_14115 or EGBHEG_16955 or EGBHEG_23870 or EGBHEG_23875 or EGBHEG_25975
   KEGG R04944; MetaNetX MNXR109239

14. L-cystathionine L-homocysteine-lyase (deaminating; pyruvate-forming), EC 4.4.1.13, 4.4.1.6, 4.4.1.8
   H2O + (2R)-2-azaniumyl-4-{[(2R)-2-azaniumyl-2-carboxylatoethyl]sulfanyl}butanoate -> Pyruvate + NH3 + Homocysteine  (cytosol)
   Genes: EGBHEG_14115 or EGBHEG_16955 or EGBHEG_23875 or EGBHEG_25975

15. O-succinylhomoserine lyase (methanethiol), EC 2.5.1.48
   MTTL + O-Succinyl-L-homoserine -> H+ + L-Methionine + Succinate  (cytosol)
   Genes: EGBHEG_14115 or EGBHEG_16955 or EGBHEG_23870 or EGBHEG_23875 or EGBHEG_25975

16. Cystathionine L-homocysteine-lyase (deaminating), EC 4.4.1.13, 4.4.1.6, 4.4.1.8
   H2O + Cystathionine -> Pyruvate + NH3 + Homocysteine  (cytosol)
   Genes: EGBHEG_14115 or EGBHEG_16955 or EGBHEG_23875 or EGBHEG_25975

17. O-phosphorylhomoserine:selenocysteine Se-(3-amino-3-carboxypropyl)transferase, EC 2.5.1.48
   O-Phospho-L-homoserine + Selenocysteine -> Phosphate + Selenocystathionine  (cytosol)
   Genes: EGBHEG_14115 or EGBHEG_16955 or EGBHEG_23870 or EGBHEG_23875 or EGBHEG_25975

18. S-Alkyl-L-cysteine alkylthiol-lyase (deaminating), EC 4.4.1.13, 4.4.1.6, 4.4.1.8
   H2O + H+ + S-Alkyl-L-cysteine -> Pyruvate + NH3 + Alkyl thiol  (cytosol)
   Genes: EGBHEG_14115 or EGBHEG_16955 or EGBHEG_23875 or EGBHEG_25975
   KEGG R02953; MetaNetX MNXR107849

19. RS-CH2-CH(NH3+)COO- thiol-lyase (deaminating), EC 4.4.1.13, 4.4.1.6, 4.4.1.8
   H2O + H+ + S-Aryl-L-cysteine -> Pyruvate + NH3 + RSH  (cytosol)
   Genes: EGBHEG_14115 or EGBHEG_16955 or EGBHEG_23875 or EGBHEG_25975
   KEGG R03528; MetaNetX MNXR108231

20. 2-Aminobut-2-enoate aminohydrolase (spontaneous), EC 4.4.1.2
   H2O + 2-Aminobut-2-enoate -> NH3 + 2-Oxobutyrate  (cytosol)
   Genes: EGBHEG_14115 or EGBHEG_16955 or EGBHEG_23870 or EGBHEG_23875 or EGBHEG_25975
   KEGG R08637; MetaNetX MNXR112157

Genes: EGBHEG_14115, EGBHEG_16955, EGBHEG_23870, EGBHEG_23875, EGBHEG_25975